Pathway: Metabolic pathways - Martelella endophytica (part 3 of 8)
KEGG pathway mey01100
Organism: Martelella endophytica (Prokaryotes > Bacteria > Alphaproteobacteria > Martelella)
Derived from the reference map by orthology, which does not show that the pathway is active here.

Lipoic acid biosynthesis, plants and bacteria, octanoyl-ACP => dihydrolipoyl-E2/H (module M00881, complete in this genome):
3. From the substrate of step 1: Octanoyl-[acp] <=> [Glycine cleavage system H]-N6-octanoyl-L-lysine. Octanoyl-[acp] + Glycine cleavage system H <=> [Glycine cleavage system H]-N6-octanoyl-L-lysine + Acyl-carrier protein (R12428, EC 2.3.1.181). Catalysed by lipoyl(octanoyl) transferase: TM49_16990.
4. [Glycine cleavage system H]-N6-octanoyl-L-lysine <=> Dihydrolipoylprotein. [Glycine cleavage system H]-N6-octanoyl-L-lysine + [Fe-S] cluster scaffold protein carrying a [4Fe-4S]2+ cluster + 2 S-Adenosyl-L-methionine + 2 Reduced [2Fe-2S] ferredoxin + 8 H+ <=> Dihydrolipoylprotein + [Fe-S] cluster scaffold protein + 2 Hydrogen sulfide + 4 Fe2+ + 2 L-Methionine + 2 5'-Deoxyadenosine + 2 Oxidized [2Fe-2S] ferredoxin (R12424, EC 2.8.1.8). Catalysed by lipoyl synthase: TM49_16575.

Guanine ribonucleotide degradation, GMP => Urate (module M00959, complete in this genome):
1. GMP <=> Guanosine. GMP + H2O <=> Guanosine + Orthophosphate (R01227, EC 3.1.3.5). Catalysed by 5'/3'-nucleotidase: TM49_18060.
2. Guanosine <=> Guanine. Guanosine + Orthophosphate <=> Guanine + alpha-D-Ribose 1-phosphate (R02147, EC 2.4.2.1). Catalysed by purine-nucleoside phosphorylase: TM49_09225; purine-nucleoside/S-methyl-5'-thioadenosine phosphorylase / adenosine deaminase: TM49_10455.
3. Guanine <=> Xanthine. Guanine + H2O <=> Xanthine + Ammonia (R01676, EC 3.5.4.3). Catalysed by guanine deaminase: TM49_02125.
4. Xanthine <=> Urate. Reaction R02103 (TM49_03245, TM49_03250, TM49_02105, TM49_02110, TM49_03255), as in step 7 of module M00958.

Thiamine salvage pathway, HMP/HET => TMP (module M00899, complete in this genome):
1. 5-(2-Hydroxyethyl)-4-methylthiazole <=> 4-Methyl-5-(2-phosphooxyethyl)thiazole. ATP + 5-(2-Hydroxyethyl)-4-methylthiazole <=> ADP + 4-Methyl-5-(2-phosphooxyethyl)thiazole (R04448, EC 2.7.1.50). Catalysed by hydroxyethylthiazole kinase: TM49_19800.
2. New starting compound: 4-Amino-5-hydroxymethyl-2-methylpyrimidine <=> 4-Amino-2-methyl-5-(phosphooxymethyl)pyrimidine. ATP + 4-Amino-5-hydroxymethyl-2-methylpyrimidine <=> ADP + 4-Amino-2-methyl-5-(phosphooxymethyl)pyrimidine (R03471, EC 2.7.1.49). Catalysed by hydroxymethylpyrimidine/phosphomethylpyrimidine kinase: TM49_19810.
3. 4-Amino-2-methyl-5-(phosphooxymethyl)pyrimidine <=> 4-Amino-5-hydroxymethyl-2-methylpyrimidine diphosphate. ATP + 4-Amino-2-methyl-5-(phosphooxymethyl)pyrimidine <=> ADP + 4-Amino-5-hydroxymethyl-2-methylpyrimidine diphosphate (R04509, EC 2.7.4.7). Catalysed by hydroxymethylpyrimidine/phosphomethylpyrimidine kinase: TM49_19810.
4. 4-Amino-5-hydroxymethyl-2-methylpyrimidine diphosphate + 4-Methyl-5-(2-phosphooxyethyl)thiazole <=> Thiamin monophosphate. 4-Amino-5-hydroxymethyl-2-methylpyrimidine diphosphate + 4-Methyl-5-(2-phosphooxyethyl)thiazole <=> Diphosphate + Thiamin monophosphate (R03223, EC 2.5.1.3). Catalysed by thiamine-phosphate pyrophosphorylase: TM49_12785, TM49_19805.

Serine biosynthesis, glycerate-3P => serine (module M00020, complete in this genome):
1. 3-Phospho-D-glycerate <=> 3-Phosphonooxypyruvate. 3-Phospho-D-glycerate + NAD+ <=> 3-Phosphonooxypyruvate + NADH + H+ (R01513, EC 1.1.1.95). Catalysed by D-3-phosphoglycerate dehydrogenase / 2-oxoglutarate reductase: TM49_18470.
2. 3-Phosphonooxypyruvate <=> O-Phospho-L-serine. O-Phospho-L-serine + 2-Oxoglutarate <=> 3-Phosphonooxypyruvate + L-Glutamate (R04173, EC 2.6.1.52). Catalysed by phosphoserine aminotransferase: TM49_18475.
3. O-Phospho-L-serine <=> L-Serine. O-Phospho-L-serine + H2O <=> L-Serine + Orthophosphate (R00582, EC 3.1.3.3). Catalysed by phosphoserine phosphatase: TM49_15090.

Proline biosynthesis, glutamate => proline (module M00015, complete in this genome):
1. L-Glutamate <=> L-Glutamyl 5-phosphate. ATP + L-Glutamate <=> ADP + L-Glutamyl 5-phosphate (R00239, EC 2.7.2.11). Catalysed by glutamate 5-kinase: TM49_00380.
2. L-Glutamyl 5-phosphate <=> L-Glutamate 5-semialdehyde. L-Glutamate 5-semialdehyde + Orthophosphate + NADP+ <=> L-Glutamyl 5-phosphate + NADPH + H+ (R03313, EC 1.2.1.41). Catalysed by glutamate-5-semialdehyde dehydrogenase: proA (TM49_00385).
3. L-Glutamate 5-semialdehyde <=> (S)-1-Pyrroline-5-carboxylate. L-Glutamate 5-semialdehyde <=> (S)-1-Pyrroline-5-carboxylate + H2O (R03314). Non-enzymatic.
4. (S)-1-Pyrroline-5-carboxylate <=> L-Proline. L-Proline + NADP+ <=> (S)-1-Pyrroline-5-carboxylate + NADPH + H+ (R01251, EC 1.5.1.2). Catalysed by pyrroline-5-carboxylate reductase: TM49_04870, TM49_10480.

UDP-Glc biosynthesis, Glc => UDP-Glc (module M00549, complete in this genome):
1. alpha-D-Glucose <=> alpha-D-Glucose 6-phosphate. ATP + alpha-D-Glucose <=> ADP + alpha-D-Glucose 6-phosphate (R01786, EC 2.7.1.2). Catalysed by glucokinase: TM49_02440.
2. alpha-D-Glucose 6-phosphate <=> D-Glucose 1-phosphate. D-Glucose 1-phosphate <=> alpha-D-Glucose 6-phosphate (R00959, EC 5.4.2.2). Catalysed by phosphoglucomutase: TM49_01130.
3. D-Glucose 1-phosphate <=> UDP-glucose. Reaction R00289 (TM49_01385, TM49_16970), as in step 1 of module M00854.

Betaine biosynthesis, choline => betaine (module M00555, complete in this genome):
1. Choline <=> Betaine aldehyde. Choline + Acceptor <=> Betaine aldehyde + Reduced acceptor (R01025, EC 1.1.99.1). Catalysed by choline dehydrogenase: TM49_05240.
2. Betaine aldehyde <=> Betaine. Betaine aldehyde + NAD+ + H2O <=> Betaine + NADH + 2 H+ (R02565, EC 1.2.1.8). Catalysed by betaine-aldehyde dehydrogenase: TM49_05245. Alternatively: Betaine aldehyde + NADP+ + H2O <=> Betaine + NADPH + 2 H+ (R02566, EC 1.2.1.8). Catalysed by betaine-aldehyde dehydrogenase: TM49_05245.

Arginine biosynthesis, ornithine => arginine (module M00844, complete in this genome):
1. Carbamoyl phosphate + L-Ornithine <=> L-Citrulline. Carbamoyl phosphate + L-Ornithine <=> Orthophosphate + L-Citrulline (R01398, EC 2.1.3.3). Catalysed by ornithine carbamoyltransferase: TM49_07215, TM49_08415.
2. L-Citrulline + L-Aspartate <=> N-(L-Arginino)succinate. ATP + L-Citrulline + L-Aspartate <=> AMP + Diphosphate + N-(L-Arginino)succinate (R01954, EC 6.3.4.5). Catalysed by argininosuccinate synthase: TM49_08090.
3. N-(L-Arginino)succinate <=> L-Arginine + Fumarate. N-(L-Arginino)succinate <=> Fumarate + L-Arginine (R01086, EC 4.3.2.1). Catalysed by argininosuccinate lyase: TM49_17970, TM49_20440.

Cysteine biosynthesis, serine => cysteine (module M00021, complete in this genome):
1. L-Serine <=> O-Acetyl-L-serine. L-Serine + Acetyl-CoA <=> O-Acetyl-L-serine + CoA (R00586, EC 2.3.1.30). Catalysed by serine O-acetyltransferase: TM49_13175.
2. O-Acetyl-L-serine + Hydrogen sulfide <=> L-Cysteine. O-Acetyl-L-serine + Hydrogen sulfide <=> L-Cysteine + Acetate (R00897, EC 2.5.1.47). Catalysed by cysteine synthase: TM49_08815, TM49_15240.

Polyamine biosynthesis, arginine => ornithine => putrescine (module M00134, complete in this genome):
1. L-Arginine <=> L-Ornithine. L-Arginine + H2O <=> L-Ornithine + Urea (R00551, EC 3.5.3.1). Catalysed by arginase: TM49_08255, TM49_09645.
2. L-Ornithine <=> Putrescine. L-Ornithine <=> Putrescine + CO2 (R00670, EC 4.1.1.17). Catalysed by ornithine decarboxylase: TM49_08395.

Glutathione biosynthesis, glutamate => glutathione (module M00118, complete in this genome):
1. L-Glutamate <=> gamma-L-Glutamyl-L-cysteine. ATP + L-Glutamate + L-Cysteine <=> ADP + Orthophosphate + gamma-L-Glutamyl-L-cysteine (R00894, EC 6.3.2.2). Catalysed by glutamate---cysteine ligase: TM49_11395.
2. gamma-L-Glutamyl-L-cysteine <=> Glutathione. ATP + gamma-L-Glutamyl-L-cysteine + Glycine <=> ADP + Orthophosphate + Glutathione (R00497, EC 6.3.2.3). Catalysed by glutathione synthase: TM49_20935.

Phosphate acetyltransferase-acetate kinase pathway, acetyl-CoA => acetate (module M00579, complete in this genome):
1. Acetyl-CoA <=> Acetyl phosphate. Acetyl-CoA + Orthophosphate <=> CoA + Acetyl phosphate (R00230, EC 2.3.1.8). Catalysed by phosphate acetyltransferase: TM49_05730.
2. Acetyl phosphate <=> Acetate. ATP + Acetate <=> ADP + Acetyl phosphate (R00315, EC 2.7.2.1). Catalysed by acetate kinase: TM49_18005.

CAM (Crassulacean acid metabolism), light (module M00169, complete in this genome):
1. (S)-Malate <=> Pyruvate + CO2. (S)-Malate + NADP+ <=> Pyruvate + CO2 + NADPH + H+ (R00216, EC 1.1.1.40). Catalysed by malate dehydrogenase (oxaloacetate-decarboxylating)(NADP+): TM49_08320.
2. Pyruvate <=> Phosphoenolpyruvate. ATP + Pyruvate + Orthophosphate <=> AMP + Phosphoenolpyruvate + Diphosphate (R00206, EC 2.7.9.1). Catalysed by pyruvate, orthophosphate dikinase: TM49_11660.

Proline degradation, proline => glutamate (module M00970, complete in this genome):
1. L-Proline <=> (S)-1-Pyrroline-5-carboxylate. L-Proline + Quinone <=> (S)-1-Pyrroline-5-carboxylate + Hydroquinone (R01253, EC 1.5.5.2). Catalysed by RHH-type transcriptional regulator, proline utilization regulon repressor / proline dehydrogenase / delta 1-pyrroline-5-carboxylate dehydrogenase: TM49_08315.
2. (S)-1-Pyrroline-5-carboxylate <=> L-Glutamate 5-semialdehyde. L-Glutamate 5-semialdehyde <=> (S)-1-Pyrroline-5-carboxylate + H2O (R03314). Non-enzymatic.
3. L-Glutamate 5-semialdehyde <=> L-Glutamate. L-Glutamate 5-semialdehyde + NADP+ + H2O <=> L-Glutamate + NADPH + H+ (R13148, EC 1.2.1.88). Catalysed by RHH-type transcriptional regulator, proline utilization regulon repressor / proline dehydrogenase / delta 1-pyrroline-5-carboxylate dehydrogenase: TM49_08315.

UDP-GlcA/GalA biosynthesis, UDP-Glc => UDP-GlcA => UDP-GalA (module M00999, complete in this genome):
1. UDP-glucose <=> UDP-glucuronate. UDP-glucose + H2O + 2 NAD+ <=> UDP-glucuronate + 2 NADH + 2 H+ (R00286, EC 1.1.1.22). Catalysed by UDPglucose 6-dehydrogenase: TM49_05410, TM49_16845.
2. UDP-glucuronate <=> UDP-D-galacturonate (R01385, EC 5.1.3.6). Catalysed by UDP-glucuronate 4-epimerase: TM49_16840.

Reductive pentose phosphate cycle (Calvin cycle) (module M00165, partly present):
1. CO2 + D-Ribulose 1,5-bisphosphate <=> 3-Phospho-D-glycerate. Reaction R00024. No gene is listed for this step.
2. 3-Phospho-D-glycerate <=> 3-Phospho-D-glyceroyl phosphate. Reaction R01512 (pgk), as in step 3 of module M00002.
3. 3-Phospho-D-glyceroyl phosphate <=> D-Glyceraldehyde 3-phosphate. Reaction R01061 (gapA), as in step 2 of module M00002.
4. D-Glyceraldehyde 3-phosphate <=> Glycerone phosphate. Reaction R01015 (TM49_14180), as in step 1 of module M00002.
5. D-Glyceraldehyde 3-phosphate + Glycerone phosphate <=> D-Fructose 1,6-bisphosphate. D-Fructose 1,6-bisphosphate <=> Glycerone phosphate + D-Glyceraldehyde 3-phosphate (R01068, EC 4.1.2.13). Catalysed by fructose-bisphosphate aldolase, class II: TM49_11255.
6. D-Fructose 1,6-bisphosphate <=> D-Fructose 6-phosphate. Reaction R00762. No gene is listed for this step.
7. D-Fructose 6-phosphate + D-Glyceraldehyde 3-phosphate <=> D-Erythrose 4-phosphate + D-Xylulose 5-phosphate. Reaction R01067 (TM49_12865), as in step 8 of module M00004.
8. D-Erythrose 4-phosphate + Glycerone phosphate <=> Sedoheptulose 1,7-bisphosphate. Sedoheptulose 1,7-bisphosphate <=> Glycerone phosphate + D-Erythrose 4-phosphate (R01829, EC 4.1.2.13). Catalysed by fructose-bisphosphate aldolase, class II: TM49_11255.
9. From the product of step 7: D-Erythrose 4-phosphate + D-Fructose 6-phosphate <=> Sedoheptulose 7-phosphate + D-Glyceraldehyde 3-phosphate. Reaction R08575 (TM49_05095), as in step 7 of module M00004.
10. From the product of step 8: Sedoheptulose 1,7-bisphosphate <=> Sedoheptulose 7-phosphate. Reaction R01845. No gene is listed for this step.
11. Sedoheptulose 7-phosphate + D-Glyceraldehyde 3-phosphate <=> D-Ribose 5-phosphate + D-Xylulose 5-phosphate. Reaction R01641 (TM49_12865), as in step 6 of module M00004.
12. D-Ribose 5-phosphate <=> D-Ribulose 5-phosphate. Reaction R01056 (TM49_17740), as in step 5 of module M00004.
13. From the product of step 11: D-Xylulose 5-phosphate <=> D-Ribulose 5-phosphate. Reaction R01529 (TM49_14220), as in step 4 of module M00004.
14. D-Ribulose 5-phosphate <=> D-Ribulose 1,5-bisphosphate. Reaction R01523. No gene is listed for this step.

Methionine biosynthesis, aspartate => homoserine => methionine (module M00017, partly present):
1. L-Aspartate <=> 4-Phospho-L-aspartate. Reaction R00480 (TM49_02380), as in step 1 of module M00016.
2. 4-Phospho-L-aspartate <=> L-Aspartate 4-semialdehyde. Reaction R02291 (TM49_21025), as in step 2 of module M00016.
3. L-Aspartate 4-semialdehyde <=> L-Homoserine. Reaction R01773 (TM49_17655), as in step 3 of module M00018. Alternatively: Reaction R01775 (TM49_17655), as in step 3 of module M00018.
4. L-Homoserine <=> O-Succinyl-L-homoserine. Succinyl-CoA + L-Homoserine <=> CoA + O-Succinyl-L-homoserine (R01777, EC 2.3.1.46). Catalysed by homoserine O-succinyltransferase/O-acetyltransferase: TM49_20610.
5. O-Succinyl-L-homoserine <=> L-Cystathionine. Reaction R03260. No gene is listed for this step.
6. From the product of step 3: L-Homoserine <=> O-Phospho-L-homoserine. Reaction R01771 (TM49_10930), as in step 4 of module M00018.
7. O-Phospho-L-homoserine <=> L-Cystathionine. Reaction R13363. No gene is listed for this step.
8. L-Cystathionine <=> L-Homocysteine. L-Cystathionine + H2O <=> L-Homocysteine + Ammonia + Pyruvate (R01286, EC 4.4.1.13). Catalysed by cysteine-S-conjugate beta-lyase: TM49_04345, TM49_13150.
9. L-Homocysteine <=> L-Methionine. 5-Methyltetrahydrofolate + L-Homocysteine <=> Tetrahydrofolate + L-Methionine (R00946, EC 2.1.1.13). Catalysed by 5-methyltetrahydrofolate--homocysteine methyltransferase: TM49_14755. Alternatively: 5-Methyltetrahydropteroyltri-L-glutamate + L-Homocysteine <=> Tetrahydropteroyltri-L-glutamate + L-Methionine (R04405, EC 2.1.1.14). Catalysed by 5-methyltetrahydropteroyltriglutamate--homocysteine methyltransferase: TM49_06675.

Heme biosynthesis, plants and bacteria, glutamate => heme (module M00121, partly present):
1. L-Glutamate <=> L-Glutamyl-tRNA(Glu). tRNA(Glu) + L-Glutamate + ATP <=> L-Glutamyl-tRNA(Glu) + Diphosphate + AMP (R05578, EC 6.1.1.17). Catalysed by glutamyl-tRNA synthetase: TM49_08445.
2. L-Glutamyl-tRNA(Glu) <=> (S)-4-Amino-5-oxopentanoate. Reaction R04109. No gene is listed for this step.
3. (S)-4-Amino-5-oxopentanoate <=> 5-Aminolevulinate. Reaction R02272. No gene is listed for this step.
4. 5-Aminolevulinate <=> Porphobilinogen. 2 5-Aminolevulinate <=> Porphobilinogen + 2 H2O (R00036, EC 4.2.1.24). Catalysed by porphobilinogen synthase: TM49_21590.
5. Porphobilinogen <=> Hydroxymethylbilane. 4 Porphobilinogen + H2O <=> Hydroxymethylbilane + 4 Ammonia (R00084, EC 2.5.1.61). Catalysed by hydroxymethylbilane synthase: TM49_21685.
6. Hydroxymethylbilane <=> Uroporphyrinogen III. Hydroxymethylbilane <=> Uroporphyrinogen III + H2O (R03165, EC 4.2.1.75). Catalysed by uroporphyrinogen-III synthase: TM49_21690.
7. Uroporphyrinogen III <=> Coproporphyrinogen III. Uroporphyrinogen III <=> Coproporphyrinogen III + 4 CO2 (R03197, EC 4.1.1.37). Catalysed by uroporphyrinogen decarboxylase: TM49_04940.
8. Coproporphyrinogen III <=> Protoporphyrinogen IX. Coproporphyrinogen III + Oxygen <=> Protoporphyrinogen IX + 2 CO2 + 2 H2O (R03220, EC 1.3.3.3). Catalysed by coproporphyrinogen III oxidase: TM49_10330. Alternatively: Coproporphyrinogen III + 2 S-Adenosyl-L-methionine <=> Protoporphyrinogen IX + 2 CO2 + 2 L-Methionine + 2 5'-Deoxyadenosine (R06895, EC 1.3.98.3). Catalysed by oxygen-independent coproporphyrinogen III oxidase: TM49_17185.
9. Protoporphyrinogen IX <=> Protoporphyrin. Protoporphyrinogen IX + 3 Acceptor <=> Protoporphyrin + 3 Reduced acceptor (R12605, EC 1.3.99.-). Catalysed by protoporphyrinogen IX oxidase: TM49_04935.
10. Protoporphyrin <=> Heme. Protoporphyrin + Fe2+ <=> Heme + 2 H+ (R00310, EC 4.98.1.1). Catalysed by protoporphyrin/coproporphyrin ferrochelatase: hemH (TM49_00925).

Riboflavin biosynthesis, plants and bacteria, GTP => riboflavin/FMN/FAD (module M00125, partly present):
1. GTP <=> 2,5-Diamino-6-(5-phospho-D-ribosylamino)pyrimidin-4(3H)-one. GTP + 4 H2O <=> Formate + 2,5-Diamino-6-(5-phospho-D-ribosylamino)pyrimidin-4(3H)-one + 2 Orthophosphate (R00425, EC 3.5.4.25). Catalysed by GTP cyclohydrolase II: TM49_09860; 3,4-dihydroxy 2-butanone 4-phosphate synthase / GTP cyclohydrolase II: TM49_20760.
2. 2,5-Diamino-6-(5-phospho-D-ribosylamino)pyrimidin-4(3H)-one <=> 5-Amino-6-(5'-phosphoribosylamino)uracil. 2,5-Diamino-6-(5-phospho-D-ribosylamino)pyrimidin-4(3H)-one + H2O <=> 5-Amino-6-(5'-phosphoribosylamino)uracil + Ammonia (R03459, EC 3.5.4.26). Catalysed by diaminohydroxyphosphoribosylaminopyrimidine deaminase / 5-amino-6-(5-phosphoribosylamino)uracil reductase: TM49_20765.
3. 5-Amino-6-(5'-phosphoribosylamino)uracil <=> 5-Amino-6-(5'-phospho-D-ribitylamino)uracil. 5-Amino-6-(5'-phospho-D-ribitylamino)uracil + NADP+ <=> 5-Amino-6-(5'-phosphoribosylamino)uracil + NADPH + H+ (R03458, EC 1.1.1.193). Catalysed by diaminohydroxyphosphoribosylaminopyrimidine deaminase / 5-amino-6-(5-phosphoribosylamino)uracil reductase: TM49_20765.
4. 5-Amino-6-(5'-phospho-D-ribitylamino)uracil <=> 5-Amino-6-(1-D-ribitylamino)uracil. Reaction R07280. No gene is listed for this step.
5. New starting compound: D-Ribulose 5-phosphate <=> L-3,4-Dihydroxybutan-2-one 4-phosphate. D-Ribulose 5-phosphate <=> L-3,4-Dihydroxybutan-2-one 4-phosphate + Formate (R07281, EC 4.1.99.12). Catalysed by 3,4-dihydroxy 2-butanone 4-phosphate synthase / GTP cyclohydrolase II: TM49_20760.
6. 5-Amino-6-(1-D-ribitylamino)uracil + L-3,4-Dihydroxybutan-2-one 4-phosphate <=> 6,7-Dimethyl-8-(D-ribityl)lumazine. 5-Amino-6-(1-D-ribitylamino)uracil + L-3,4-Dihydroxybutan-2-one 4-phosphate <=> 6,7-Dimethyl-8-(D-ribityl)lumazine + 2 H2O + Orthophosphate (R04457, EC 2.5.1.78). Catalysed by 6,7-dimethyl-8-ribityllumazine synthase: TM49_20755.
7. 6,7-Dimethyl-8-(D-ribityl)lumazine <=> Riboflavin. 2 6,7-Dimethyl-8-(D-ribityl)lumazine <=> Riboflavin + 5-Amino-6-(1-D-ribitylamino)uracil (R00066, EC 2.5.1.9). Catalysed by riboflavin synthase: TM49_08105.
8. Riboflavin <=> FMN. ATP + Riboflavin <=> ADP + FMN (R00549, EC 2.7.1.26). Catalysed by riboflavin kinase / FMN adenylyltransferase: TM49_11530.
9. FMN <=> FAD. ATP + FMN <=> Diphosphate + FAD (R00161, EC 2.7.7.2). Catalysed by riboflavin kinase / FMN adenylyltransferase: TM49_11530.

C5 isoprenoid biosynthesis, non-mevalonate pathway (module M00096, partly present):
1. D-Glyceraldehyde 3-phosphate + Pyruvate <=> 1-Deoxy-D-xylulose 5-phosphate. Pyruvate + D-Glyceraldehyde 3-phosphate <=> 1-Deoxy-D-xylulose 5-phosphate + CO2 (R05636, EC 2.2.1.7). Catalysed by 1-deoxy-D-xylulose-5-phosphate synthase: TM49_11820.
2. 1-Deoxy-D-xylulose 5-phosphate <=> 2-C-Methyl-D-erythritol 4-phosphate. 2-C-Methyl-D-erythritol 4-phosphate + NADP+ <=> 1-Deoxy-D-xylulose 5-phosphate + NADPH + H+ (R05688, EC 1.1.1.267). Catalysed by 1-deoxy-D-xylulose-5-phosphate reductoisomerase: TM49_08780.
3. 2-C-Methyl-D-erythritol 4-phosphate <=> 4-(Cytidine 5'-diphospho)-2-C-methyl-D-erythritol. 2-C-Methyl-D-erythritol 4-phosphate + CTP <=> 4-(Cytidine 5'-diphospho)-2-C-methyl-D-erythritol + Diphosphate (R05633, EC 2.7.7.60). Catalysed by 2-C-methyl-D-erythritol 4-phosphate cytidylyltransferase / 2-C-methyl-D-erythritol 2,4-cyclodiphosphate synthase: ispDF (TM49_16555).
4. 4-(Cytidine 5'-diphospho)-2-C-methyl-D-erythritol <=> 2-Phospho-4-(cytidine 5'-diphospho)-2-C-methyl-D-erythritol. 4-(Cytidine 5'-diphospho)-2-C-methyl-D-erythritol + ATP <=> 2-Phospho-4-(cytidine 5'-diphospho)-2-C-methyl-D-erythritol + ADP (R05634, EC 2.7.1.148). Catalysed by 4-diphosphocytidyl-2-C-methyl-D-erythritol kinase: TM49_05635.
5. 2-Phospho-4-(cytidine 5'-diphospho)-2-C-methyl-D-erythritol <=> 2-C-Methyl-D-erythritol 2,4-cyclodiphosphate. 2-Phospho-4-(cytidine 5'-diphospho)-2-C-methyl-D-erythritol <=> 2-C-Methyl-D-erythritol 2,4-cyclodiphosphate + CMP (R05637, EC 4.6.1.12). Catalysed by 2-C-methyl-D-erythritol 4-phosphate cytidylyltransferase / 2-C-methyl-D-erythritol 2,4-cyclodiphosphate synthase: ispDF.
6. 2-C-Methyl-D-erythritol 2,4-cyclodiphosphate <=> 1-Hydroxy-2-methyl-2-butenyl 4-diphosphate. 2-C-Methyl-D-erythritol 2,4-cyclodiphosphate + 2 Reduced ferredoxin <=> 1-Hydroxy-2-methyl-2-butenyl 4-diphosphate + H2O + 2 Oxidized ferredoxin (R08689, EC 1.17.7.1). Catalysed by (E)-4-hydroxy-3-methylbut-2-enyl-diphosphate synthase: ispG (TM49_04830). Alternatively: 1-Hydroxy-2-methyl-2-butenyl 4-diphosphate + H2O + Oxidized flavodoxin <=> 2-C-Methyl-D-erythritol 2,4-cyclodiphosphate + Reduced flavodoxin (R10859, EC 1.17.7.3). Catalysed by (E)-4-hydroxy-3-methylbut-2-enyl-diphosphate synthase: ispG.
7. 1-Hydroxy-2-methyl-2-butenyl 4-diphosphate <=> Isopentenyl diphosphate. 1-Hydroxy-2-methyl-2-butenyl 4-diphosphate + 2 Reduced ferredoxin + 2 H+ <=> Isopentenyl diphosphate + 2 Oxidized ferredoxin + H2O (R05884, EC 1.17.7.4). Catalysed by 4-hydroxy-3-methylbut-2-en-1-yl diphosphate reductase: TM49_10925.
8. Isopentenyl diphosphate <=> Dimethylallyl diphosphate. Reaction R01123. No gene is listed for this step.

Pimeloyl-ACP biosynthesis, BioC-BioH pathway, malonyl-ACP => pimeloyl-ACP (module M00572, partly present):
1. Malonyl-[acyl-carrier protein] <=> Malonyl-[acp] methyl ester. Reaction R09543. No gene is listed for this step.
2. Malonyl-[acp] methyl ester <=> 3-Ketoglutaryl-[acp] methyl ester. Malonyl-[acp] methyl ester + Malonyl-[acyl-carrier protein] <=> 3-Ketoglutaryl-[acp] methyl ester + CO2 + Acyl-carrier protein (R10115, EC 2.3.1.179, 2.3.1.41). Catalysed by 3-oxoacyl-[acyl-carrier-protein] synthase I: TM49_20635; 3-oxoacyl-[acyl-carrier-protein] synthase II: TM49_14650, TM49_17165, TM49_17170.
3. 3-Ketoglutaryl-[acp] methyl ester <=> 3-Hydroxyglutaryl-[acp] methyl ester. 3-Ketoglutaryl-[acp] methyl ester + NADPH + H+ <=> 3-Hydroxyglutaryl-[acp] methyl ester + NADP+ (R10116, EC 1.1.1.100). Catalysed by 3-oxoacyl-[acyl-carrier protein] reductase: TM49_02705, TM49_04110, TM49_09380, TM49_11565, TM49_12060, TM49_12385, TM49_13115, TM49_14390, TM49_14640, TM49_16765, TM49_21920, TM49_21940.
4. 3-Hydroxyglutaryl-[acp] methyl ester <=> Enoylglutaryl-[acp] methyl ester. 3-Hydroxyglutaryl-[acp] methyl ester <=> Enoylglutaryl-[acp] methyl ester + H2O (R10117, EC 4.2.1.59). Catalysed by 3-hydroxyacyl-[acyl-carrier-protein] dehydratase: TM49_14960, TM49_17175.
5. Enoylglutaryl-[acp] methyl ester <=> Glutaryl-[acp] methyl ester. Enoylglutaryl-[acp] methyl ester + NADPH + H+ <=> Glutaryl-[acp] methyl ester + NADP+ (R10118, EC 1.3.1.10). Catalysed by enoyl-[acyl-carrier protein] reductase I: TM49_10830, TM49_20640.
6. Glutaryl-[acp] methyl ester <=> 3-Ketopimeloyl-[acp] methyl ester. Glutaryl-[acp] methyl ester + Malonyl-[acyl-carrier protein] <=> 3-Ketopimeloyl-[acp] methyl ester + CO2 + Acyl-carrier protein (R10119, EC 2.3.1.179, 2.3.1.41). Catalysed by 3-oxoacyl-[acyl-carrier-protein] synthase I: TM49_20635; 3-oxoacyl-[acyl-carrier-protein] synthase II: TM49_14650, TM49_17165, TM49_17170.
7. 3-Ketopimeloyl-[acp] methyl ester <=> 3-Hydroxypimeloyl-[acp] methyl ester. 3-Ketopimeloyl-[acp] methyl ester + NADPH + H+ <=> 3-Hydroxypimeloyl-[acp] methyl ester + NADP+ (R10120, EC 1.1.1.100). Catalysed by 3-oxoacyl-[acyl-carrier protein] reductase: TM49_02705, TM49_04110, TM49_09380, TM49_11565, TM49_12060, TM49_12385, TM49_13115, TM49_14390, TM49_14640, TM49_16765, TM49_21920, TM49_21940.
8. 3-Hydroxypimeloyl-[acp] methyl ester <=> Enoylpimeloyl-[acp] methyl ester. 3-Hydroxypimeloyl-[acp] methyl ester <=> Enoylpimeloyl-[acp] methyl ester + H2O (R10121, EC 4.2.1.59). Catalysed by 3-hydroxyacyl-[acyl-carrier-protein] dehydratase: TM49_14960, TM49_17175.
9. Enoylpimeloyl-[acp] methyl ester <=> Pimeloyl-[acyl-carrier protein] methyl ester. Enoylpimeloyl-[acp] methyl ester + NADPH + H+ <=> Pimeloyl-[acyl-carrier protein] methyl ester + NADP+ (R10122, EC 1.3.1.10). Catalysed by enoyl-[acyl-carrier protein] reductase I: TM49_10830, TM49_20640.
10. Pimeloyl-[acyl-carrier protein] methyl ester <=> Pimeloyl-[acyl-carrier protein]. Reaction R09725. No gene is listed for this step.

KDO2-lipid A biosynthesis, Raetz pathway, LpxL-LpxM type (module M00060, partly present):
1. UDP-N-acetyl-alpha-D-glucosamine <=> UDP-3-O-(3-hydroxytetradecanoyl)-N-acetylglucosamine. (3R)-3-Hydroxytetradecanoyl-[acyl-carrier protein] + UDP-N-acetyl-alpha-D-glucosamine <=> Acyl-carrier protein + UDP-3-O-(3-hydroxytetradecanoyl)-N-acetylglucosamine (R04567, EC 2.3.1.129). Catalysed by UDP-N-acetylglucosamine acyltransferase: TM49_14965.
2. UDP-3-O-(3-hydroxytetradecanoyl)-N-acetylglucosamine <=> UDP-3-O-(3-hydroxytetradecanoyl)-D-glucosamine. UDP-3-O-(3-hydroxytetradecanoyl)-N-acetylglucosamine + H2O <=> UDP-3-O-(3-hydroxytetradecanoyl)-D-glucosamine + Acetate (R04587, EC 3.5.1.108). Catalysed by UDP-3-O-[3-hydroxymyristoyl] N-acetylglucosamine deacetylase: TM49_18220.
3. UDP-3-O-(3-hydroxytetradecanoyl)-D-glucosamine <=> UDP-2,3-bis(3-hydroxytetradecanoyl)glucosamine. UDP-3-O-(3-hydroxytetradecanoyl)-D-glucosamine + (3R)-3-Hydroxytetradecanoyl-[acyl-carrier protein] <=> UDP-2,3-bis(3-hydroxytetradecanoyl)glucosamine + Acyl-carrier protein (R04550, EC 2.3.1.191). Catalysed by UDP-3-O-[3-hydroxymyristoyl] glucosamine N-acyltransferase: TM49_14955.
4. UDP-2,3-bis(3-hydroxytetradecanoyl)glucosamine <=> Lipid X. Reaction R04549. No gene is listed for this step.
5. UDP-2,3-bis(3-hydroxytetradecanoyl)glucosamine + Lipid X <=> Lipid A disaccharide. UDP-2,3-bis(3-hydroxytetradecanoyl)glucosamine + Lipid X <=> UDP + Lipid A disaccharide (R04606, EC 2.4.1.182). Catalysed by lipid-A-disaccharide synthase: TM49_14975.
6. Lipid A disaccharide <=> 2,3,2'3'-Tetrakis(3-hydroxytetradecanoyl)-D-glucosaminyl-1,6-beta-D-glucosamine 1,4'-bisphosphate. ATP + Lipid A disaccharide <=> ADP + 2,3,2'3'-Tetrakis(3-hydroxytetradecanoyl)-D-glucosaminyl-1,6-beta-D-glucosamine 1,4'-bisphosphate (R04657, EC 2.7.1.130). Catalysed by tetraacyldisaccharide 4'-kinase: TM49_21735.
7. 2,3,2'3'-Tetrakis(3-hydroxytetradecanoyl)-D-glucosaminyl-1,6-beta-D-glucosamine 1,4'-bisphosphate <=> 3-Deoxy-D-manno-octulosonyl-lipid IV(A). 2,3,2'3'-Tetrakis(3-hydroxytetradecanoyl)-D-glucosaminyl-1,6-beta-D-glucosamine 1,4'-bisphosphate + CMP-3-deoxy-D-manno-octulosonate <=> 3-Deoxy-D-manno-octulosonyl-lipid IV(A) + CMP (R04658, EC 2.4.99.12). Catalysed by 3-deoxy-D-manno-octulosonic-acid transferase: TM49_21740.
8. 3-Deoxy-D-manno-octulosonyl-lipid IV(A) <=> KDO2-lipid IVA. 3-Deoxy-D-manno-octulosonyl-lipid IV(A) + CMP-3-deoxy-D-manno-octulosonate <=> KDO2-lipid IVA + CMP (R05074, EC 2.4.99.13). Catalysed by 3-deoxy-D-manno-octulosonic-acid transferase: TM49_21740.
9. KDO2-lipid IVA <=> Lauroyl-KDO2-lipid IV(A). Reaction R05146. No gene is listed for this step.
10. Lauroyl-KDO2-lipid IV(A) <=> KDO2-lipid A. Reaction R05075. No gene is listed for this step.

Ubiquinone biosynthesis, O2-independent, prokaryotes, chorismate (+ polyprenyl-PP) => ubiquinol (module M00989, partly present):
1. Chorismate <=> 4-Hydroxybenzoate. Reaction R01302. No gene is listed for this step.
2. 4-Hydroxybenzoate + all-trans-Polyprenyl diphosphate <=> 4-Hydroxy-3-polyprenylbenzoate. all-trans-Polyprenyl diphosphate + 4-Hydroxybenzoate <=> 4-Hydroxy-3-polyprenylbenzoate + Diphosphate (R05000, EC 2.5.1.39). Catalysed by 4-hydroxybenzoate polyprenyltransferase: ubiA (TM49_05530).
3. 4-Hydroxy-3-polyprenylbenzoate <=> 2-Polyprenylphenol. 2-Polyprenylphenol + CO2 <=> 4-Hydroxy-3-polyprenylbenzoate (R04985, EC 4.1.1.98). Catalysed by 4-hydroxy-3-polyprenylbenzoate decarboxylase: TM49_10750; flavin prenyltransferase: TM49_06885.
4. 2-Polyprenylphenol <=> 2-Polyprenyl-6-hydroxyphenol. 2-Polyprenylphenol + Prephenate + Acceptor <=> 2-Polyprenyl-6-hydroxyphenol + Phenylpyruvate + CO2 + Reduced acceptor (R13439, EC 1.97.1.15). Catalysed by 2-(all-trans-polyprenyl)phenol 6-hydroxylase (prephenate) UbiU: TM49_10760; 2-(all-trans-polyprenyl)phenol 6-hydroxylase (prephenate) UbiV: TM49_10765.
5. 2-Polyprenyl-6-hydroxyphenol <=> 2-Polyprenyl-6-methoxyphenol. 2-Polyprenyl-6-hydroxyphenol + S-Adenosyl-L-methionine <=> 2-Polyprenyl-6-methoxyphenol + S-Adenosyl-L-homocysteine (R08769, EC 2.1.1.222). Catalysed by 2-polyprenyl-6-hydroxyphenyl methylase / 3-demethylubiquinone-9 3-methyltransferase: TM49_01865.
6. 2-Polyprenyl-6-methoxyphenol <=> 2-Methoxy-6-all-trans-polyprenyl-1,4-benzoquinol. 2-Polyprenyl-6-methoxyphenol + Prephenate + Acceptor <=> 2-Methoxy-6-all-trans-polyprenyl-1,4-benzoquinol + Phenylpyruvate + CO2 + Reduced acceptor (R13440, EC 1.97.1.15). Catalysed by 2-(all-trans-polyprenyl)phenol 6-hydroxylase (prephenate) UbiU: TM49_10760; 2-(all-trans-polyprenyl)phenol 6-hydroxylase (prephenate) UbiV: TM49_10765.
7. 2-Methoxy-6-all-trans-polyprenyl-1,4-benzoquinol <=> 5-Methoxy-2-methyl-3-(all-trans-polyprenyl)benzene-1,4-diol. S-Adenosyl-L-methionine + 2-Methoxy-6-all-trans-polyprenyl-1,4-benzoquinol <=> S-Adenosyl-L-homocysteine + 5-Methoxy-2-methyl-3-(all-trans-polyprenyl)benzene-1,4-diol (R09737, EC 2.1.1.201). Catalysed by demethylmenaquinone methyltransferase / 2-methoxy-6-polyprenyl-1,4-benzoquinol methylase: TM49_08680.
8. 5-Methoxy-2-methyl-3-(all-trans-polyprenyl)benzene-1,4-diol <=> 3-Demethylubiquinol. 5-Methoxy-2-methyl-3-(all-trans-polyprenyl)benzene-1,4-diol + Prephenate + Acceptor <=> 3-Demethylubiquinol + Phenylpyruvate + CO2 + Reduced acceptor (R13441, EC 1.97.1.15). Catalysed by 2-(all-trans-polyprenyl)phenol 6-hydroxylase (prephenate) UbiU: TM49_10760; 2-(all-trans-polyprenyl)phenol 6-hydroxylase (prephenate) UbiV: TM49_10765.
9. 3-Demethylubiquinol <=> Ubiquinol. S-Adenosyl-L-methionine + 3-Demethylubiquinol <=> S-Adenosyl-L-homocysteine + Ubiquinol (R12657, EC 2.1.1.64). Catalysed by 2-polyprenyl-6-hydroxyphenyl methylase / 3-demethylubiquinone-9 3-methyltransferase: TM49_01865.

De novo pyrimidine biosynthesis, glutamine (+ PRPP) => UMP (module M00051, partly present):
1. L-Glutamine <=> Carbamoyl phosphate. 2 ATP + L-Glutamine + HCO3- + H2O <=> 2 ADP + Orthophosphate + L-Glutamate + Carbamoyl phosphate (R00575, EC 6.3.5.5). Catalysed by carbamoyl-phosphate synthase large subunit: TM49_10630; carbamoyl-phosphate synthase small subunit: TM49_10665.
2. Carbamoyl phosphate <=> N-Carbamoyl-L-aspartate. Carbamoyl phosphate + L-Aspartate <=> Orthophosphate + N-Carbamoyl-L-aspartate (R01397, EC 2.1.3.2). Catalysed by aspartate carbamoyltransferase catalytic subunit: pyrB (TM49_21435).
3. N-Carbamoyl-L-aspartate <=> (S)-Dihydroorotate. (S)-Dihydroorotate + H2O <=> N-Carbamoyl-L-aspartate (R01993, EC 3.5.2.3). Catalysed by dihydroorotase: TM49_02255, TM49_21440, TM49_22095.
4. (S)-Dihydroorotate <=> Orotate. (S)-Dihydroorotate + Quinone <=> Orotate + Hydroquinone (R01868, EC 1.3.5.2). Catalysed by dihydroorotate dehydrogenase: TM49_00630.
5. Orotate + 5-Phospho-alpha-D-ribose 1-diphosphate <=> Orotidine 5'-phosphate. Orotidine 5'-phosphate + Diphosphate <=> Orotate + 5-Phospho-alpha-D-ribose 1-diphosphate (R01870, EC 2.4.2.10). Catalysed by orotate phosphoribosyltransferase: TM49_05950.
6. Orotidine 5'-phosphate <=> UMP. Orotidine 5'-phosphate <=> UMP + CO2 (R00965, EC 4.1.1.23). Catalysed by orotidine-5'-phosphate decarboxylase: TM49_20880.

Cobalamin biosynthesis, cobyrinate a,c-diamide => cobalamin (module M00122, partly present):
1. Cob(II)yrinate a,c diamide <=> Adenosyl cobyrinate a,c diamide. 2 ATP + 2 Cob(II)yrinate a,c diamide + [Reduced NADPH---hemoprotein reductase] <=> 2 Triphosphate + 2 Adenosyl cobyrinate a,c diamide + [Oxidized NADPH---hemoprotein reductase] (R12184, EC 2.5.1.17). Catalysed by cob(I)alamin adenosyltransferase: TM49_07500.
2. Adenosyl cobyrinate a,c diamide <=> Adenosyl cobyrinate hexaamide. Reaction R05225. No gene is listed for this step.
3. Adenosyl cobyrinate hexaamide <=> Adenosyl cobinamide. Reaction R07302. No gene is listed for this step.
4. Adenosyl cobinamide <=> Adenosyl cobinamide phosphate. Adenosyl cobinamide + ATP <=> Adenosyl cobinamide phosphate + ADP (R05221, EC 2.7.1.156). Catalysed by adenosylcobinamide kinase / adenosylcobinamide-phosphate guanylyltransferase: TM49_17600. Alternatively: Adenosyl cobinamide + GTP <=> Adenosyl cobinamide phosphate + GDP (R06558, EC 2.7.1.156). Catalysed by adenosylcobinamide kinase / adenosylcobinamide-phosphate guanylyltransferase: TM49_17600.
5. Adenosyl cobinamide phosphate <=> Adenosine-GDP-cobinamide. Adenosyl cobinamide phosphate + GTP <=> Adenosine-GDP-cobinamide + Diphosphate (R05222, EC 2.7.7.62). Catalysed by adenosylcobinamide kinase / adenosylcobinamide-phosphate guanylyltransferase: TM49_17600.
